iIS312_Epimastigote (SBRG/bigg_models_data): *Transport, Nuclear
Organism: an organism or community that the file does not name
14 reactions.

- CMP [cytosol] ⇌ CMP [nucleus]. CMP transport, diffusion, nucleus, no gene assigned.
- UDP [cytosol] ⇌ UDP [nucleus]. udp transport, no gene assigned.
- dTDP [cytosol] ⇌ dTDP [nucleus]. DTDP nuclear transport, no gene assigned.
- dTTP [cytosol] ⇌ dTTP [nucleus]. DTTP nuclear transport, no gene assigned.
- Reduced tryparedoxin [cytosol] ⇌ Reduced tryparedoxin [nucleus]. TRPDRD nuclear transport, no gene assigned.
- Oxidized tryparedoxin [cytosol] ⇌ Oxidized tryparedoxin [nucleus]. TRPDOX nuclear transport, no gene assigned.
- dUMP [cytosol] ⇌ dUMP [nucleus]. dUMP nuclear transport, no gene assigned.
- dIDP [cytosol] ⇌ dIDP [nucleus]. dIDP nuclear transport, no gene assigned.
- dITP [cytosol] ⇌ dITP [nucleus]. DITP nuclear transport, no gene assigned.
- GTP [cytosol] ⇌ GTP [nucleus]. GTP nuclear transport, no gene assigned.
- dGTP [cytosol] ⇌ dGTP [nucleus]. DGTP nuclear transport, no gene assigned.
- dCTP [cytosol] ⇌ dCTP [nucleus]. DCTP nuclear transport, no gene assigned.
- IDP [cytosol] ⇌ IDP [nucleus]. IDP nuclear transport, no gene assigned.
- ITP [cytosol] ⇌ ITP [nucleus]. ITP nuclear transport, no gene assigned.